gluconeogenesis I in an organism or community that the file does not name
Subsystem of filtered-Reactions.tbl (DriesClose/Validation-PaRMMoSaHN), a genome-scale metabolic model of an organism or community that the file does not name. It holds 18 reactions and 12 genes.

reaction | equation | compartment | EC | gene rule | PMID
(S)-malate:NAD+ oxidoreductase (decarboxylating) | NAD + L-Malate => CO2 + Pyruvate + NADH | cytosol | 1.1.1.38 | KDHFCO_08495 | -
oxaloacetate carboxy-lyase (pyruvate-forming) | H+ + Oxaloacetate => CO2 + Pyruvate | cytosol | 1.1.1.38 | KDHFCO_03370 or KDHFCO_08495 | -
2-phospho-D-glycerate hydro-lyase (phosphoenolpyruvate-forming) | 2-Phospho-D-glycerate <=> H2O + Phosphoenolpyruvate | cytosol | 4.2.1.11 | KDHFCO_01500 or KDHFCO_01505 or KDHFCO_03280 | -
D-Fructose-1,6-bisphosphate 1-phosphohydrolase | H2O + D-fructose-1,6-bisphosphate => Phosphate + D-fructose-6-phosphate | cytosol | 3.1.3.11 | KDHFCO_01395 | -
D-glucose-6-phosphate aldose-ketose-isomerase | D-glucose-6-phosphate <=> D-fructose-6-phosphate | cytosol | 5.3.1.9 | KDHFCO_12730 | -
beta-D-Glucose 6-phosphate ketol-isomerase | beta-D-Glucose 6-phosphate <=> D-fructose-6-phosphate | cytosol | 5.3.1.9 | KDHFCO_12730 | -
D-fructose-1,6-bisphosphate D-glyceraldehyde-3-phosphate-lyase (glycerone-phosphate-forming) | D-fructose-1,6-bisphosphate <=> Glycerone-phosphate + Glyceraldehyde3-phosphate | cytosol | 4.1.2.13, 4.1.2.7 | KDHFCO_11230 | -
D-glyceraldehyde-3-phosphate aldose-ketose-isomerase | Glyceraldehyde3-phosphate <=> Glycerone-phosphate | cytosol | 5.3.1.1 | KDHFCO_07435 | -
Sedoheptulose 1,7-bisphosphate D-glyceraldehyde-3-phosphate-lyase | Sedoheptulose 1,7-bisphosphate <=> Glycerone-phosphate + D-Erythrose4-phosphate | cytosol | 4.1.2.13, 4.1.2.7 | KDHFCO_11230 | -
D-Fructose 1-phosphate D-glyceraldehyde-3-phosphate-lyase | D-fructose-1-phosphate <=> Glycerone-phosphate + D-Glyceraldehyde | cytosol | 4.1.2.13, 4.1.2.7 | KDHFCO_11230 | -
beta-D-fructose-1,6-bisphosphate D-glyceraldehyde-3-phosphate-lyase (glycerone-phosphate-forming) | 1,6-di-O-phosphonato-beta-D-fructofuranose <=> Glycerone-phosphate + Glyceraldehyde3-phosphate | cytosol | 4.1.2.13, 4.1.2.7 | KDHFCO_11230 | -
D-Glyceraldehyde-3-phosphate:NAD+ oxidoreductase(phosphorylating) | Phosphate + NAD + Glyceraldehyde3-phosphate <=> H+ + NADH + 1,3-Bisphospho-D-glycerate | cytosol | 1.2.1.12 | KDHFCO_02840 or KDHFCO_13210 | -
ATP:3-phospho-D-glycerate 1-phosphotransferase | ATP + 3-Phosphoglycerate <=> ADP + 1,3-Bisphospho-D-glycerate | cytosol | 2.7.2.3 | KDHFCO_01325 | -
alpha-D-Glucose 6-phosphate ketol-isomerase | D-glucose-6-phosphate <=> beta-D-Glucose 6-phosphate | cytosol | 5.3.1.9 | KDHFCO_12730 | -
3-Phospho-D-erythronate hydro-lyase | 3-Phospho-D-erythronate <=> H2O + Phosphoenol-4-deoxy-3-tetrulosonate | cytosol | 4.2.1.11 | KDHFCO_01500 or KDHFCO_01505 or KDHFCO_03280 | -
alpha-D-Glucose 6-phosphate ketol-isomerase | 6-O-phosphonato-alpha-D-glucopyranose <=> 6-O-phosphonato-beta-D-fructofuranose | cytosol | 5.3.1.9 | KDHFCO_12730 | -
beta-D-Fructose 1,6-bisphosphate 1-phosphohydrolase | H2O + 1,6-di-O-phosphonato-beta-D-fructofuranose => Phosphate + 6-O-phosphonato-beta-D-fructofuranose | cytosol | 3.1.3.11 | KDHFCO_01395 | -
Fructose-bisphosphatase | H2O + 1,6-di-O-phosphonato-beta-D-fructofuranose => Phosphate + D-fructose-6-phosphate | cytosol | 3.1.3.11 | KDHFCO_01395 | -